Cardiolipin Biosynthesis CL(22:5(4Z,7Z,10Z,13Z,16Z)/22:5(4Z,7Z,10Z,13Z,16Z)/14:0/18:0) (SMP0340627)

Organism: Mus musculus
Category: Metabolite Pathway / Metabolic

Description:
Cardiolipin (CL) is an important component of the inner mitochondrial membrane where it constitutes about 20% of the total lipid composition. It is essential for the optimal function of numerous enzymes that are involved in mitochondrial energy metabolism (Wikipedia). Cardiolipin biosynthesis occurs mainly in the mitochondria, but there also exists an alternative synthesis route for CDP-diacylglycerol that takes place in the endoplasmic reticulum. This second route may supplement this pathway. All membrane-localized enzymes are coloured dark green in the image. First, dihydroxyacetone phosphate (or glycerone phosphate) from glycolysis is used by the cytosolic enzyme glycerol-3-phosphate dehydrogenase [NAD(+)] to synthesize sn-glycerol 3-phosphate. Second, the mitochondrial outer membrane enzyme glycerol-3-phosphate acyltransferase esterifies an acyl-group to the sn-1 position of sn-glycerol 3-phosphate to form 1-acyl-sn-glycerol 3-phosphate (lysophosphatidic acid or LPA). Third, the enzyme 1-acyl-sn-glycerol-3-phosphate acyltransferase converts LPA into phosphatidic acid (PA or 1,2-diacyl-sn-glycerol 3-phosphate) by esterifying an acyl-group to the sn-2 position of the glycerol backbone. PA is then transferred to the inner mitochondrial membrane to continue cardiolipin synthesis. Fourth, magnesium-dependent phosphatidate cytidylyltransferase catalyzes the conversion of PA into CDP-diacylglycerol. Fifth, CDP-diacylglycerol--glycerol-3-phosphate 3-phosphatidyltransferase synthesizes phosphatidylglycerophosphate (PGP). Sixth, phosphatidylglycerophosphatase and protein-tyrosine phosphatase dephosphorylates PGP to form phosphatidylglycerol (PG). Last, cardiolipin synthase catalyzes the synthesis of cardiolipin by transferring a phosphatidyl group from a second CDP-diacylglycerol to PG. It requires a divalent metal cation cofactor.

References:
PMID 3027100, PMID 3755721, PMID 3015943, PMID 1721057, PMID 16682971, PMID 16141072